A KEGG organism pathway
Organism: Amycolatopsis sp. CA-230715 (Prokaryotes > Bacteria > Actinomycetota > Amycolatopsis)
Projected from a reference pathway through KEGG orthologs, so not all of it need apply to this organism.
Only part of this genome's gene assignments is listed here.

Genes:
* plcN_1 (HUW46_07472): Non-hemolytic phospholipase C [K01114; EC 3.1.4.3]
* HUW46_07989: hypothetical protein [K01114; EC 3.1.4.3]
* plcN_3 (HUW46_08793): Non-hemolytic phospholipase C [K01114; EC 3.1.4.3]
* gadA (HUW46_04780): glutamate decarboxylase [K01580; EC 4.1.1.15]
* aroG_1 (HUW46_00915): 3-deoxy-7-phosphoheptulonate synthase [K01626; EC 2.5.1.54]
* aroG_2 (HUW46_02201): 3-deoxy-7-phosphoheptulonate synthase [K01626; EC 2.5.1.54]
* aroG_3 (HUW46_06628): 3-deoxy-7-phosphoheptulonate synthase [K01626; EC 2.5.1.54]
* trpE (HUW46_06611): anthranilate synthase component I [K01657; EC 4.1.3.27]
* lcfB_11 (HUW46_08008): Long-chain-fatty-acid--CoA ligase [K01897; EC 6.2.1.3]
* yhfT (HUW46_08232): putative acyl--CoA ligase YhfT [K01897; EC 6.2.1.3]
* btuD_26 (HUW46_08817): branched-chain amino acid transport system ATP-binding protein [K01995]
* lptB (HUW46_09051): branched-chain amino acid transport system ATP-binding protein [K01995]
* livF_1 (HUW46_08818): branched-chain amino acid transport system ATP-binding protein [K01996]
* livF_2 (HUW46_09050): branched-chain amino acid transport system ATP-binding protein [K01996]
* gsiA_1 (HUW46_01814): peptide/nickel transport system ATP-binding protein [K02031]
* oppD_1 (HUW46_03787): peptide/nickel transport system ATP-binding protein [K02031]
* oppD_2 (HUW46_04743): peptide/nickel transport system ATP-binding protein [K02031]
* gsiA_2 (HUW46_05648): peptide/nickel transport system ATP-binding protein [K02031]
* HUW46_06262: peptide/nickel transport system ATP-binding protein [K02031]
* btuD_20 (HUW46_06972): peptide/nickel transport system ATP-binding protein [K02031]
* dppD_1 (HUW46_07357): peptide/nickel transport system ATP-binding protein [K02031]
* gsiA_3 (HUW46_07687): peptide/nickel transport system ATP-binding protein [K02031]
* dppD_2 (HUW46_08394): peptide/nickel transport system ATP-binding protein [K02031]
* yejF (HUW46_08727): peptide/nickel transport system ATP-binding protein [K02031]
* gsiA_7 (HUW46_09025): peptide/nickel transport system ATP-binding protein [K02031]
* gsiD_6 (HUW46_08395): Glutathione transport system permease protein GsiD [K02034]
* HUW46_01817: peptide/nickel transport system substrate-binding protein [K02035]
* sgrR_1 (HUW46_03790): peptide/nickel transport system substrate-binding protein [K02035]
* dppA_1 (HUW46_04740): peptide/nickel transport system substrate-binding protein [K02035]
* ygiS (HUW46_06974): peptide/nickel transport system substrate-binding protein [K02035]
* sgrR_2 (HUW46_07354): peptide/nickel transport system substrate-binding protein [K02035]
* appA_1 (HUW46_07684): peptide/nickel transport system substrate-binding protein [K02035]
* gsiB_1 (HUW46_08322): peptide/nickel transport system substrate-binding protein [K02035]
* appA_2 (HUW46_08398): peptide/nickel transport system substrate-binding protein [K02035]
* HUW46_08467: peptide/nickel transport system substrate-binding protein [K02035]
* HUW46_08730: peptide/nickel transport system substrate-binding protein [K02035]
* gsiB_2 (HUW46_08828): peptide/nickel transport system substrate-binding protein [K02035]
* gsiB_3 (HUW46_09022): peptide/nickel transport system substrate-binding protein [K02035]
* potA (HUW46_02935): putative spermidine/putrescine transport system ATP-binding protein [K02052]
* btuD_27 (HUW46_09501): putative spermidine/putrescine transport system ATP-binding protein [K02052]
* ydcV_1 (HUW46_02932): putative spermidine/putrescine transport system permease protein [K02053]
* ydcV_2 (HUW46_09502): putative spermidine/putrescine transport system permease protein [K02053]
* ydcU (HUW46_02933): putative spermidine/putrescine transport system permease protein [K02054]
* potB (HUW46_09503): putative spermidine/putrescine transport system permease protein [K02054]
* HUW46_09504: hypothetical protein [K02055]
* secA2 (HUW46_02472): preprotein translocase subunit SecA [K03070; EC 7.4.2.8]
* secA1 (HUW46_05689): preprotein translocase subunit SecA [K03070; EC 7.4.2.8]
* secE (HUW46_03124): preprotein translocase subunit SecE [K03073]
* secG (HUW46_07840): preprotein translocase subunit SecG [K03075]
* secY (HUW46_03056): preprotein translocase subunit SecY [K03076]
* ffh (HUW46_06376): signal recognition particle subunit SRP54 [K03106; EC 3.6.5.4]
* ftsY (HUW46_06320): fused signal recognition particle receptor [K03110]
* yidC_1 (HUW46_03900): YidC/Oxa1 family membrane protein insertase [K03217]
* yidC_2 (HUW46_05682): YidC/Oxa1 family membrane protein insertase [K03217]
* kdpE (HUW46_06312): two-component system, OmpR family, KDP operon response regulator KdpE [K07667]
* oppF_2 (HUW46_05461): oligopeptide transport system ATP-binding protein [K10823]
* gsiA_4 (HUW46_08325): oligopeptide transport system ATP-binding protein [K10823, K15583]
* aiiA (HUW46_08860): N-acyl homoserine lactone hydrolase [K13075; EC 3.1.1.81]
* oppA_1 (HUW46_01532): oligopeptide transport system substrate-binding protein [K15580]
* oppA_2 (HUW46_05457): oligopeptide transport system substrate-binding protein [K15580]
* oppA_3 (HUW46_06949): oligopeptide transport system substrate-binding protein [K15580]
* oppB (HUW46_05458): oligopeptide transport system permease protein [K15581]
* gsiD_3 (HUW46_05459): oligopeptide transport system permease protein [K15582]
* oppD_3 (HUW46_05460): oligopeptide transport system ATP-binding protein [K15583]
* ubiG_1 (HUW46_01027): toxoflavin synthase [K20331; EC 2.1.1.349]
* ubiG_3 (HUW46_04136): toxoflavin synthase [K20331; EC 2.1.1.349]

The pathway described above: Quorum sensing - Amycolatopsis sp. CA-230715
KEGG pathway amyz02024
Class: Cellular Processes > Cellular community - prokaryotes

Quorum sensing (QS) is a regulatory system that allows bacteria to share information about cell density and adjust gene expression accordingly. All QS bacteria produce and release chemical signal molecules called autoinducers (AIs) that increase in concentration as a function of cell density. The most commonly studied AIs belong to one of the following three categories: acylated homoserine lactones, also referred to as AI-1, used by Gram-negative bacteria; peptide signals, used by Gram-positive bacteria; and AI-2, used by both Gram-negative and Gram-positive bacteria. QS can be divided into at least 4 steps: production of AIs by the bacterial cell; release of AIs, either actively or passively, into the surrounding environment; recognition of AIs by specific receptors; and leading to changes in gene regulation once they exceed a threshold concentration. The processes controlled by QS include virulence, competence, conjugation, antibiotic production, motility, sporulation, and biofilm formation.
